One subsystem of GCA_023347275.1 (dienerlab/2026_strain_course), a genome-scale metabolic model of an organism or community that the file does not name: 4 reactions and 2 genes.

- D-glucose-6-phosphate <-> D-fructose-6-phosphate in the cytosol. D-glucose-6-phosphate aldose-ketose-isomerase (EC 5.3.1.9), encoded by CP094468_1_300 or CP094468_1_928. KEGG R00771; MetaNetX MNXR106678.
- beta-D-Glucose 6-phosphate <-> D-fructose-6-phosphate in the cytosol. beta-D-Glucose 6-phosphate ketol-isomerase (EC 5.3.1.9), encoded by CP094468_1_300 or CP094468_1_928.
- D-glucose-6-phosphate <-> beta-D-Glucose 6-phosphate in the cytosol. alpha-D-Glucose 6-phosphate ketol-isomerase (EC 5.3.1.9), encoded by CP094468_1_300 or CP094468_1_928.
- 6-O-phosphonato-alpha-D-glucopyranose <-> 6-O-phosphonato-beta-D-fructofuranose in the cytosol. alpha-D-Glucose 6-phosphate ketol-isomerase (EC 5.3.1.9), encoded by CP094468_1_300 or CP094468_1_928.

Subsystem: formaldehyde oxidation I